De Novo Triacylglycerol Biosynthesis TG(10:0/a-25:0/a-13:0) (SMP0158818)

Organism: Bos taurus
Category: Metabolite Pathway / Metabolic
Propagated by homology from SMP0032049

Reactions among these elements:
1. Dihydroxyacetone phosphate + NADH => Glycerol 3-phosphate + NAD; catalyst: Glycerol-3-phosphate dehydrogenase [NAD(+)], cytoplasmic (GPD1)
2. Decanoyl-CoA + Glycerol 3-phosphate => Coenzyme A + LysoPA(10:0/0:0); catalyst: Glycerol-3-phosphate acyltransferase (GNPAT), glycerol-3-phosphate acyltransferase
3. LysoPA(10:0/0:0) + Anteisopentacosanoyl-CoA => Coenzyme A + PA(10:0/a-25:0); catalyst: 1-Acyl-sn-glycerol-3-phosphate acyltransferase (AGPAT1)
4. PA(10:0/a-25:0) + Water => DG(10:0/a-25:0/0:0) + Phosphate; catalyst: Phosphatidate phosphatase
5. DG(10:0/a-25:0/0:0) + Anteisotridecanoyl-CoA => TG(10:0/a-25:0/a-13:0) + Coenzyme A; catalyst: Diacylglycerol O-acyltransferase

Proteins:
Glycerol-3-phosphate dehydrogenase [NAD(+)], cytoplasmic (GPD1, Q5EA88)

Metabolites:
Anteisopentacosanoyl-CoA; Anteisotridecanoyl-CoA; Coenzyme A; Decanoyl-CoA; DG(10:0/a-25:0/0:0); Dihydroxyacetone phosphate; Glycerol 3-phosphate; Hydrogen Ion; LysoPA(10:0/0:0); NAD; NADH; PA(10:0/a-25:0); Phosphate; TG(10:0/a-25:0/a-13:0); Water

Summary:
A triglyceride (TG, triacylglycerol, TAG, or triacylglyceride) is an ester derived from glycerol and three fatty acids. Triglycerides are the main constituents of body fat in humans and other animals, as well as vegetable fat. They are also present in the blood to enable the bidirectional transference of adipose fat and blood glucose from the liver, and are a major component of human skin oils. (Wikipedia) De novo biosynthesis of triglycerides is also known as the phosphatidic acid pathway, and it is mainly associated with the liver and adipose tissue. All membrane-localized enzymes are coloured dark green in the image. First, dihydroxyacetone phosphate (or glycerone phosphate) from glycolysis is used by the cytosolic enzyme glycerol-3-phosphate dehydrogenase [NAD(+)] to synthesize sn-glycerol 3-phosphate. Second, the mitochondrial outer membrane enzyme glycerol-3-phosphate acyltransferase esterifies an acyl-group to the sn-1 position of sn-glycerol 3-phosphate to form 1-acyl-sn-glycerol 3-phosphate (lysophosphatidic acid or LPA). The next three steps are localized to the endoplasmic reticulum membrane. The enzyme 1-acyl-sn-glycerol-3-phosphate acyltransferase converts LPA into phosphatidic acid (1,2-diacyl-sn-glycerol 3-phosphate) by esterifying an acyl-group to the sn-2 position of the glycerol backbone. Next, magnesium-dependent phosphatidate phosphatase catalyzes the conversion of phosphatidic acid into diacylglycerol. Last, the enzyme diacylglycerol O-acyltransferase synthesizes triacylglycerol from diacylglycerol and a fatty acyl-CoA.

References:
PMID 16305752, PMID 16276094, PMID 11860120, PMID 19393038, PMID 11827942, PMID 12077321